Transport, periplasmatic in Escherichia coli FRIK2001 (part 2 of 5)
Subsystem of AGORA2 Escherichia coli FRIK2001, a genome-scale metabolic model of Escherichia coli FRIK2001, version 2.01. It holds 1140 reactions.

213. Glucuronate transport in via proton symport N-(4-Hydroxyphenyl)Propanamide Glucuronide (AM5 Glucuronide), periplasmatic
   N-(4-Hydroxyphenyl)Propanamide Glucuronide (AM5 Glucuronide) [periplasm] + H+ [periplasm] => N-(4-Hydroxyphenyl)Propanamide Glucuronide (AM5 Glucuronide) [cytosol] + H+ [cytosol]

214. beta-glucuronidase reaction product export N-(4-Hydroxyphenyl)Propanamide (AM5), periplasmatic
   N-(4-Hydroxyphenyl)Propanamide (AM5) [cytosol] => N-(4-Hydroxyphenyl)Propanamide (AM5) [periplasm]

215. N-(4-Hydroxyphenyl)Propanamide (AM5) diffusion extracellular to periplasm
   N-(4-Hydroxyphenyl)Propanamide (AM5) [extracellular space] <=> N-(4-Hydroxyphenyl)Propanamide (AM5) [periplasm]

216. Desmethylnoralfentanil Glucuronide (AM6 Glucuronide) diffusion extracellular to periplasm
   Desmethylnoralfentanil Glucuronide (AM6 Glucuronide) [extracellular space] <=> Desmethylnoralfentanil Glucuronide (AM6 Glucuronide) [periplasm]

217. Glucuronate transport in via proton symport Desmethylnoralfentanil Glucuronide (AM6 Glucuronide), periplasmatic
   Desmethylnoralfentanil Glucuronide (AM6 Glucuronide) [periplasm] + H+ [periplasm] => Desmethylnoralfentanil Glucuronide (AM6 Glucuronide) [cytosol] + H+ [cytosol]

218. beta-glucuronidase reaction product export Desmethylnoralfentanil (AM6), periplasmatic
   Desmethylnoralfentanil (AM6) [cytosol] => Desmethylnoralfentanil (AM6) [periplasm]

219. Desmethylnoralfentanil (AM6) diffusion extracellular to periplasm
   Desmethylnoralfentanil (AM6) [extracellular space] <=> Desmethylnoralfentanil (AM6) [periplasm]

220. Carboxylamiodarone Glucuronide (M19) diffusion extracellular to periplasm
   Carboxylamiodarone Glucuronide (M19) [extracellular space] <=> Carboxylamiodarone Glucuronide (M19) [periplasm]

221. Glucuronate transport in via proton symport Carboxylamiodarone Glucuronide (M19), periplasmatic
   Carboxylamiodarone Glucuronide (M19) [periplasm] + H+ [periplasm] => Carboxylamiodarone Glucuronide (M19) [cytosol] + H+ [cytosol]

222. beta-glucuronidase reaction product export Carboxylamiodarone (M12), periplasmatic
   Carboxylamiodarone (M12) [cytosol] => Carboxylamiodarone (M12) [periplasm]

223. Carboxylamiodarone (M12) diffusion extracellular to periplasm
   Carboxylamiodarone (M12) [extracellular space] <=> Carboxylamiodarone (M12) [periplasm]

224. Amiodarone Glucuronide (M16) diffusion extracellular to periplasm
   Amiodarone Glucuronide (M16) [extracellular space] <=> Amiodarone Glucuronide (M16) [periplasm]

225. Glucuronate transport in via proton symport Amiodarone Glucuronide (M16), periplasmatic
   Amiodarone Glucuronide (M16) [periplasm] + H+ [periplasm] => Amiodarone Glucuronide (M16) [cytosol] + H+ [cytosol]

226. beta-glucuronidase reaction product export Amiodarone, periplasmatic
   Amiodarone [cytosol] => Amiodarone [periplasm]

227. Amiodarone diffusion extracellular to periplasm
   Amiodarone [extracellular space] <=> Amiodarone [periplasm]

228. Amantadine M6 Glucuronide diffusion extracellular to periplasm
   Amantadine M6 Glucuronide [extracellular space] <=> Amantadine M6 Glucuronide [periplasm]

229. Glucuronate transport in via proton symport Amantadine M6 Glucuronide, periplasmatic
   Amantadine M6 Glucuronide [periplasm] + H+ [periplasm] => Amantadine M6 Glucuronide [cytosol] + H+ [cytosol]

230. beta-glucuronidase reaction product export Oxidation Product Of M3 M6, periplasmatic
   Oxidation Product Of M3 M6 [cytosol] => Oxidation Product Of M3 M6 [periplasm]

231. Oxidation Product Of M3 M6 diffusion extracellular to periplasm
   Oxidation Product Of M3 M6 [extracellular space] <=> Oxidation Product Of M3 M6 [periplasm]

232. 4-Aminobenzoylglycine Glucuronide diffusion extracellular to periplasm
   4-Aminobenzoylglycine Glucuronide [extracellular space] <=> 4-Aminobenzoylglycine Glucuronide [periplasm]

233. Glucuronate transport in via proton symport 4-Aminobenzoylglycine Glucuronide, periplasmatic
   4-Aminobenzoylglycine Glucuronide [periplasm] + H+ [periplasm] => 4-Aminobenzoylglycine Glucuronide [cytosol] + H+ [cytosol]

234. beta-glucuronidase reaction product export 4-Aminobenzoylglycine, periplasmatic
   4-Aminobenzoylglycine [cytosol] => 4-Aminobenzoylglycine [periplasm]

235. 4-Aminobenzoylglycine diffusion extracellular to periplasm
   4-Aminobenzoylglycine [extracellular space] <=> 4-Aminobenzoylglycine [periplasm]

236. 7-Amino Nitrozepam diffusion extracellular to periplasm
   7-Amino Nitrozepam [extracellular space] <=> 7-Amino Nitrozepam [periplasm]

237. L-arabinose diffusion extracellular to periplasm
   L-arabinose [extracellular space] <=> L-arabinose [periplasm]

238. L-arabinose transport via ABC system, periplasmatic, EC 3.6.3.17
   L-arabinose [periplasm] + ATP [cytosol] + H2O [cytosol] => ADP [cytosol] + L-arabinose [cytosol] + H+ [cytosol] + phosphate [cytosol]

239. L-arabinose transport via proton symport, periplasmatic
   L-arabinose [periplasm] + H+ [periplasm] <=> L-arabinose [cytosol] + H+ [cytosol]

240. Arbutin diffusion extracellular to periplasm
   Arbutin [extracellular space] <=> Arbutin [periplasm]

241. arbutin transport via PEP:Pyr PTS, periplasmatic
   Arbutin [periplasm] + Phosphoenolpyruvate [cytosol] => Arbutin 6-phosphate [cytosol] + Pyruvate [cytosol]

242. L-arginine diffusion extracellular to periplasm
   L-arginine [extracellular space] <=> L-arginine [periplasm]

243. Y+Lat2 Utilized Transport, periplasmatic
   L-arginine [periplasm] + Ornithine [cytosol] <=> L-arginine [cytosol] + Ornithine [periplasm]

244. ornithine transport via ABC system, periplasmatic, EC 3.6.3.21
   ATP [cytosol] + H2O [cytosol] + Ornithine [periplasm] => ADP [cytosol] + H+ [cytosol] + Ornithine [cytosol] + phosphate [cytosol]

245. putrescine/ornithine antiporter, periplasmatic
   Ornithine [cytosol] + Putrescine [periplasm] <=> Ornithine [periplasm] + Putrescine [cytosol]

246. Ornithine diffusion extracellular to periplasm
   Ornithine [extracellular space] <=> Ornithine [periplasm]

247. putrescine excretion (cytosol to extracellular), periplasmatic
   Putrescine [cytosol] => Putrescine [periplasm]

248. Putrescine-ABC transport, periplasmatic, EC 3.6.3.31
   ATP [cytosol] + H2O [cytosol] + Putrescine [periplasm] => ADP [cytosol] + H+ [cytosol] + phosphate [cytosol] + Putrescine [cytosol]

249. putrescine transport in via proton symport, periplasmatic
   H+ [periplasm] + Putrescine [periplasm] => H+ [cytosol] + Putrescine [cytosol]

250. Putrescine diffusion extracellular to periplasm
   Putrescine [extracellular space] <=> Putrescine [periplasm]

251. L-asparagine diffusion extracellular to periplasm
   L-asparagine [extracellular space] <=> L-asparagine [periplasm]

252. L-asparagine reversible transport via proton symport, periplasmatic
   L-asparagine [periplasm] + H+ [periplasm] <=> L-asparagine [cytosol] + H+ [cytosol]

253. arsenite diffusion extracellular to periplasm
   arsenite [extracellular space] <=> arsenite [periplasm]

254. arsenite transport via diffusion, periplasmatic
   arsenite [periplasm] <=> arsenite [cytosol]

255. arsenate diffusion extracellular to periplasm
   arsenate [extracellular space] <=> arsenate [periplasm]

256. Arsenate transport via permease, periplasmatic
   arsenate [periplasm] <=> arsenate [cytosol]

257. L-aspartate diffusion extracellular to periplasm
   L-aspartate [extracellular space] <=> L-aspartate [periplasm]

258. L-aspartate transport via ABC system, periplasmatic, EC 3.6.3.21
   L-aspartate [periplasm] + ATP [cytosol] + H2O [cytosol] => ADP [cytosol] + L-aspartate [cytosol] + H+ [cytosol] + phosphate [cytosol]

259. Aspartate transport via proton symport (2 H) irreversible, periplasmatic
   L-aspartate [periplasm] + 2 H+ [periplasm] => L-aspartate [cytosol] + 2 H+ [cytosol]

260. L-asparate transport via proton symport (3 H), periplasmatic
   L-aspartate [periplasm] + 3 H+ [periplasm] => L-aspartate [cytosol] + 3 H+ [cytosol]

261. beta-glucuronidase reaction product export atorvastatin-acid, periplasmatic
   atorvastatin-acid [cytosol] => atorvastatin-acid [periplasm]

262. atorvastatin-acid diffusion extracellular to periplasm
   atorvastatin-acid [extracellular space] <=> atorvastatin-acid [periplasm]

263. atorvastatin-acyl-glucuronide / G2 diffusion extracellular to periplasm
   atorvastatin-acyl-glucuronide / G2 [extracellular space] <=> atorvastatin-acyl-glucuronide / G2 [periplasm]

264. Glucuronate transport in via proton symport atorvastatin-acyl-glucuronide / G2, periplasmatic
   atorvastatin-acyl-glucuronide / G2 [periplasm] + H+ [periplasm] => atorvastatin-acyl-glucuronide / G2 [cytosol] + H+ [cytosol]

265. atorvastatin-ether-glucuronide -G1 diffusion extracellular to periplasm
   atorvastatin-ether-glucuronide -G1 [extracellular space] <=> atorvastatin-ether-glucuronide -G1 [periplasm]

266. Glucuronate transport in via proton symport atorvastatin-ether-glucuronide -G1, periplasmatic
   atorvastatin-ether-glucuronide -G1 [periplasm] + H+ [periplasm] => atorvastatin-ether-glucuronide -G1 [cytosol] + H+ [cytosol]

267. atorvastatin-lactone-ether-glucuronide / G3 diffusion extracellular to periplasm
   atorvastatin-lactone-ether-glucuronide / G3 [extracellular space] <=> atorvastatin-lactone-ether-glucuronide / G3 [periplasm]

268. Glucuronate transport in via proton symport atorvastatin-lactone-ether-glucuronide / G3, periplasmatic
   atorvastatin-lactone-ether-glucuronide / G3 [periplasm] + H+ [periplasm] => atorvastatin-lactone-ether-glucuronide / G3 [cytosol] + H+ [cytosol]

269. beta-glucuronidase reaction product export atorvastatin-lactone, periplasmatic
   atorvastatin-lactone [cytosol] => atorvastatin-lactone [periplasm]

270. atorvastatin-lactone diffusion extracellular to periplasm
   atorvastatin-lactone [extracellular space] <=> atorvastatin-lactone [periplasm]

271. Bis-(P-Hydroxy-Phenyl)-Pyridyl-2-Methane Glucuronide diffusion extracellular to periplasm
   Bis-(P-Hydroxy-Phenyl)-Pyridyl-2-Methane Glucuronide [extracellular space] <=> Bis-(P-Hydroxy-Phenyl)-Pyridyl-2-Methane Glucuronide [periplasm]

272. Glucuronate transport in via proton symport Bis-(P-Hydroxy-Phenyl)-Pyridyl-2-Methane Glucuronide, periplasmatic
   Bis-(P-Hydroxy-Phenyl)-Pyridyl-2-Methane Glucuronide [periplasm] + H+ [periplasm] => Bis-(P-Hydroxy-Phenyl)-Pyridyl-2-Methane Glucuronide [cytosol] + H+ [cytosol]

273. beta-glucuronidase reaction product export (Bis-(P-Hydroxyphenyl)-Pyridyl-2-Methane, periplasmatic
   (Bis-(P-Hydroxyphenyl)-Pyridyl-2-Methane [cytosol] => (Bis-(P-Hydroxyphenyl)-Pyridyl-2-Methane [periplasm]

274. (Bis-(P-Hydroxyphenyl)-Pyridyl-2-Methane diffusion extracellular to periplasm
   (Bis-(P-Hydroxyphenyl)-Pyridyl-2-Methane [extracellular space] <=> (Bis-(P-Hydroxyphenyl)-Pyridyl-2-Methane [periplasm]

275. beta-glucuronidase reaction product export BILR 355, periplasmatic
   BILR 355 [cytosol] => BILR 355 [periplasm]

276. BILR 355 diffusion extracellular to periplasm
   BILR 355 [extracellular space] <=> BILR 355 [periplasm]

277. BILR M10 diffusion extracellular to periplasm
   BILR M10 [extracellular space] <=> BILR M10 [periplasm]

278. Glucuronate transport in via proton symport BILR M10, periplasmatic
   BILR M10 [periplasm] + H+ [periplasm] => BILR M10 [cytosol] + H+ [cytosol]

279. BILR M12 diffusion extracellular to periplasm
   BILR M12 [extracellular space] <=> BILR M12 [periplasm]

280. Glucuronate transport in via proton symport BILR M12, periplasmatic
   BILR M12 [periplasm] + H+ [periplasm] => BILR M12 [cytosol] + H+ [cytosol]

281. beta-glucuronidase reaction product export BILR M14, periplasmatic
   BILR M14 [cytosol] => BILR M14 [periplasm]

282. BILR M14 diffusion extracellular to periplasm
   BILR M14 [extracellular space] <=> BILR M14 [periplasm]

283. BILR M15 diffusion extracellular to periplasm
   BILR M15 [extracellular space] <=> BILR M15 [periplasm]

284. Glucuronate transport in via proton symport BILR M15, periplasmatic
   BILR M15 [periplasm] + H+ [periplasm] => BILR M15 [cytosol] + H+ [cytosol]

285. BILR M16 diffusion extracellular to periplasm
   BILR M16 [extracellular space] <=> BILR M16 [periplasm]

286. Glucuronate transport in via proton symport BILR M16, periplasmatic
   BILR M16 [periplasm] + H+ [periplasm] => BILR M16 [cytosol] + H+ [cytosol]

287. beta-glucuronidase reaction product export BILR M7, periplasmatic
   BILR M7 [cytosol] => BILR M7 [periplasm]

288. BILR M7 diffusion extracellular to periplasm
   BILR M7 [extracellular space] <=> BILR M7 [periplasm]

289. Bosentan Glucuronide diffusion extracellular to periplasm
   Bosentan Glucuronide [extracellular space] <=> Bosentan Glucuronide [periplasm]

290. Glucuronate transport in via proton symport Bosentan Glucuronide, periplasmatic
   Bosentan Glucuronide [periplasm] + H+ [periplasm] => Bosentan Glucuronide [cytosol] + H+ [cytosol]

291. beta-glucuronidase reaction product export Bosentan, periplasmatic
   Bosentan [cytosol] => Bosentan [periplasm]

292. Bosentan diffusion extracellular to periplasm
   Bosentan [extracellular space] <=> Bosentan [periplasm]

293. Biotin diffusion extracellular to periplasm
   Biotin [extracellular space] <=> Biotin [periplasm]

294. Biotin uptake via permease (reversible), periplasmatic
   Biotin [periplasm] <=> Biotin [cytosol]

295. butanesulfonate diffusion extracellular to periplasm
   butanesulfonate [extracellular space] <=> butanesulfonate [periplasm]

296. butanesulfonate transport via ABC system, periplasmatic
   ATP [cytosol] + butanesulfonate [periplasm] + H2O [cytosol] => ADP [cytosol] + butanesulfonate [cytosol] + H+ [cytosol] + phosphate [cytosol]

297. Benzamide transport via proton symport, periplasm
   Benzamide [periplasm] + H+ [periplasm] <=> Benzamide [cytosol] + H+ [cytosol]

298. Benzoic Acid Glucuronide diffusion extracellular to periplasm
   Benzoic Acid Glucuronide [extracellular space] <=> Benzoic Acid Glucuronide [periplasm]

299. Glucuronate transport in via proton symport Benzoic Acid Glucuronide, periplasmatic
   Benzoic Acid Glucuronide [periplasm] + H+ [periplasm] => Benzoic Acid Glucuronide [cytosol] + H+ [cytosol]

300. beta-glucuronidase reaction product export Benzoate, periplasmatic
   benzoate [cytosol] => benzoate [periplasm]

301. benzoate diffusion extracellular to periplasm
   benzoate [extracellular space] <=> benzoate [periplasm]

302. chenodeoxycholate diffusion extracellular to periplasm
   chenodeoxycholate [extracellular space] <=> chenodeoxycholate [periplasm]

303. Bile acid transport, chenodeoxycholate, periplasmatic
   chenodeoxycholate [periplasm] + H+ [periplasm] <=> chenodeoxycholate [cytosol] + H+ [cytosol]

304. calcium(2+) diffusion extracellular to periplasm, EC 3.6.3.8
   calcium(2+) [extracellular space] <=> calcium(2+) [periplasm]

305. Calcium transport via proton antiport, irreversible, periplasmatic
   calcium(2+) [periplasm] + H+ [cytosol] => calcium(2+) [cytosol] + H+ [periplasm]

306. S-carboxy ibuprofen glucuronide diffusion extracellular to periplasm
   S-carboxy ibuprofen glucuronide [extracellular space] <=> S-carboxy ibuprofen glucuronide [periplasm]

307. Glucuronate transport in via proton symport (in),S-carboxy ibuprofen glucuronide, periplasmatic
   S-carboxy ibuprofen glucuronide [periplasm] + H+ [periplasm] => S-carboxy ibuprofen glucuronide [cytosol] + H+ [cytosol]

308. beta-glucuronidase reaction product export,S-carboxy ibuprofen, periplasmatic
   S-carboxy ibuprofen [cytosol] => S-carboxy ibuprofen [periplasm]

309. S-carboxy ibuprofen diffusion extracellular to periplasm
   S-carboxy ibuprofen [extracellular space] <=> S-carboxy ibuprofen [periplasm]

310. Cob(I)alamin diffusion extracellular to periplasm
   Cob(I)alamin [extracellular space] <=> Cob(I)alamin [periplasm]

311. Cob(1)alamin transport via ABC system, periplasmatic, EC 3.6.3.33
   ATP [cytosol] + Cob(I)alamin [periplasm] + H2O [cytosol] => ADP [cytosol] + Cob(I)alamin [cytosol] + H+ [cytosol] + phosphate [cytosol]

312. Cobalamin secretion, periplasmatic
   Cob(I)alamin [cytosol] => Cob(I)alamin [periplasm]

313. Cob(II)alamin diffusion extracellular to periplasm
   Cob(II)alamin [extracellular space] <=> Cob(II)alamin [periplasm]

314. Cob(II)alamin transport via ABC system, periplasmatic
   ATP [cytosol] + Cob(II)alamin [periplasm] + H2O [cytosol] => ADP [cytosol] + Cob(II)alamin [cytosol] + H+ [cytosol] + phosphate [cytosol]

315. Carbamazepine Glucuronide diffusion extracellular to periplasm
   Carbamazepine Glucuronide [extracellular space] <=> Carbamazepine Glucuronide [periplasm]

316. Glucuronate transport in via proton symport Carbamazepine Glucuronide, periplasmatic
   Carbamazepine Glucuronide [periplasm] + H+ [periplasm] => Carbamazepine Glucuronide [cytosol] + H+ [cytosol]

317. beta-glucuronidase reaction product export Carbamazepine, periplasmatic
   Carbamazepine [cytosol] => Carbamazepine [periplasm]

318. Carbamazepine diffusion extracellular to periplasm
   Carbamazepine [extracellular space] <=> Carbamazepine [periplasm]

319. cadmium transport out via ABC system, periplasmatic
   ATP [cytosol] + Cadmium [cytosol] + H2O [cytosol] => ADP [cytosol] + Cadmium [periplasm] + H+ [cytosol] + phosphate [cytosol]

320. Cadmium diffusion extracellular to periplasm
   Cadmium [extracellular space] <=> Cadmium [periplasm]

321. CD6168 Glucuronide diffusion extracellular to periplasm
   CD6168 Glucuronide [extracellular space] <=> CD6168 Glucuronide [periplasm]

322. Glucuronate transport in via proton symport CD6168 Glucuronide, periplasmatic
   CD6168 Glucuronide [periplasm] + H+ [periplasm] => CD6168 Glucuronide [cytosol] + H+ [cytosol]

323. beta-glucuronidase reaction product export CD6168, periplasmatic
   CD6168 [cytosol] => CD6168 [periplasm]

324. CD6168 diffusion extracellular to periplasm
   CD6168 [extracellular space] <=> CD6168 [periplasm]

325. L-cysteinylglycine diffusion extracellular to periplasm
   L-cysteinylglycine [extracellular space] <=> L-cysteinylglycine [periplasm]

326. L-cysteinylglycine transport via ABC system, periplasmatic
   ATP [cytosol] + L-cysteinylglycine [periplasm] + H2O [cytosol] => ADP [cytosol] + L-cysteinylglycine [cytosol] + H+ [cytosol] + phosphate [cytosol]

327. Chloramphenicol 3-Glucuronide diffusion extracellular to periplasm
   Chloramphenicol 3-Glucuronide [extracellular space] <=> Chloramphenicol 3-Glucuronide [periplasm]

328. Glucuronate transport in via proton symport Chloramphenicol 3-Glucuronide, periplasmatic
   Chloramphenicol 3-Glucuronide [periplasm] + H+ [periplasm] => Chloramphenicol 3-Glucuronide [cytosol] + H+ [cytosol]

329. beta-glucuronidase reaction product export Chloramphenicol, periplasmatic
   Chloramphenicol [cytosol] => Chloramphenicol [periplasm]

330. Chloramphenicol diffusion extracellular to periplasm
   Chloramphenicol [extracellular space] <=> Chloramphenicol [periplasm]

331. Cholate diffusion extracellular to periplasm
   Cholate [extracellular space] <=> Cholate [periplasm]

332. Bile acid transport, cholate, periplasmatic
   Cholate [periplasm] + H+ [periplasm] <=> Cholate [cytosol] + H+ [cytosol]

333. Choline diffusion extracellular to periplasm
   Choline [extracellular space] <=> Choline [periplasm]

334. choline transport via proton symport, reversible, periplasmatic
   Choline [periplasm] + H+ [periplasm] <=> Choline [cytosol] + H+ [cytosol]

335. Citrate diffusion extracellular to periplasm
   Citrate [extracellular space] <=> Citrate [periplasm]

336. Citrate transport via succinate antiport, periplasmatic
   Citrate [periplasm] + Succinate [cytosol] <=> Citrate [cytosol] + Succinate [periplasm]

337. succinate transport via proton symport (2 H), periplasmatic
   2 H+ [periplasm] + Succinate [periplasm] => 2 H+ [cytosol] + Succinate [cytosol]

338. Succinate transport via diffusion, periplasmatic
   Succinate [cytosol] <=> Succinate [periplasm]

339. Succintate transport via proton symport (3 H), periplasmatic
   3 H+ [periplasm] + Succinate [periplasm] => 3 H+ [cytosol] + Succinate [cytosol]

340. Succinate diffusion extracellular to periplasm
   Succinate [extracellular space] <=> Succinate [periplasm]

341. Carboxycelecoxib Glucuronide diffusion extracellular to periplasm
   Carboxycelecoxib Glucuronide [extracellular space] <=> Carboxycelecoxib Glucuronide [periplasm]

342. Glucuronate transport in via proton symport Carboxycelecoxib Glucuronide, periplasmatic
   Carboxycelecoxib Glucuronide [periplasm] + H+ [periplasm] => Carboxycelecoxib Glucuronide [cytosol] + H+ [cytosol]

343. beta-glucuronidase reaction product export Carboxycelecoxib, periplasmatic
   Carboxycelecoxib [cytosol] => Carboxycelecoxib [periplasm]

344. Carboxycelecoxib diffusion extracellular to periplasm
   Carboxycelecoxib [extracellular space] <=> Carboxycelecoxib [periplasm]

345. Celecoxib Glucuronide diffusion extracellular to periplasm
   Celecoxib Glucuronide [extracellular space] <=> Celecoxib Glucuronide [periplasm]

346. Glucuronate transport in via proton symport Celecoxib Glucuronide, periplasmatic
   Celecoxib Glucuronide [periplasm] + H+ [periplasm] => Celecoxib Glucuronide [cytosol] + H+ [cytosol]

347. beta-glucuronidase reaction product export Celecoxib, periplasmatic
   Celecoxib [cytosol] => Celecoxib [periplasm]

348. Celecoxib diffusion extracellular to periplasm
   Celecoxib [extracellular space] <=> Celecoxib [periplasm]

349. beta-glucuronidase reaction product export Clopidogrel Carboxylic Acid, periplasmatic
   Clopidogrel Carboxylic Acid [cytosol] => Clopidogrel Carboxylic Acid [periplasm]

350. Clopidogrel Carboxylic Acid diffusion extracellular to periplasm
   Clopidogrel Carboxylic Acid [extracellular space] <=> Clopidogrel Carboxylic Acid [periplasm]

351. Clopidogrel Acyl-Beta-D-Glucuronide diffusion extracellular to periplasm
   Clopidogrel Acyl-Beta-D-Glucuronide [extracellular space] <=> Clopidogrel Acyl-Beta-D-Glucuronide [periplasm]

352. Glucuronate transport in via proton symport Clopidogrel Acyl-Beta-D-Glucuronide, periplasmatic
   Clopidogrel Acyl-Beta-D-Glucuronide [periplasm] + H+ [periplasm] => Clopidogrel Acyl-Beta-D-Glucuronide [cytosol] + H+ [cytosol]

353. Chloride diffusion extracellular to periplasm
   Chloride [extracellular space] <=> Chloride [periplasm]

354. Major Facilitator(MFS) TCDB:2.A.1.14.6, periplasmatic
   Chloride [periplasm] <=> Chloride [cytosol]

355. carbon dioxide diffusion extracellular to periplasm
   CO2 [extracellular space] <=> CO2 [periplasm]

356. CO2 Transporter via Diffusion, periplasmatic
   CO2 [periplasm] <=> CO2 [cytosol]

357. Co2+ diffusion extracellular to periplasm
   Co2+ [extracellular space] <=> Co2+ [periplasm]

358. cobalt transport in/out via permease (no H+), periplasmatic
   Co2+ [cytosol] <=> Co2+ [periplasm]

359. L-Carnitine diffusion extracellular to periplasm
   L-Carnitine [extracellular space] <=> L-Carnitine [periplasm]

360. Carnitine/butyrobetaine antiporter, periplasmatic
   L-Carnitine [periplasm] + gamma-butyrobetaine [cytosol] <=> L-Carnitine [cytosol] + gamma-butyrobetaine [periplasm]

361. gamma-butyrobetaine diffusion extracellular to periplasm
   gamma-butyrobetaine [extracellular space] <=> gamma-butyrobetaine [periplasm]

362. beta-glucuronidase reaction product export cerivastatin-M1, periplasmatic
   cerivastatin-M1 [cytosol] => cerivastatin-M1 [periplasm]

363. cerivastatin-M1 diffusion extracellular to periplasm
   cerivastatin-M1 [extracellular space] <=> cerivastatin-M1 [periplasm]

364. beta-glucuronidase reaction product export cerivastatin-M23, periplasmatic
   cerivastatin-M23 [cytosol] => cerivastatin-M23 [periplasm]

365. cerivastatin-M23 diffusion extracellular to periplasm
   cerivastatin-M23 [extracellular space] <=> cerivastatin-M23 [periplasm]

366. cytosine diffusion extracellular to periplasm
   cytosine [extracellular space] <=> cytosine [periplasm]

367. cytosine transport in via proton symport, periplasmatic
   cytosine [periplasm] + H+ [periplasm] => cytosine [cytosol] + H+ [cytosol]

368. crotonobetaine diffusion extracellular to periplasm
   crotonobetaine [extracellular space] <=> crotonobetaine [periplasm]

369. Crotonobetaine transport, periplasmatic
   crotonobetaine [cytosol] => crotonobetaine [periplasm]

370. Cu2+ diffusion extracellular to periplasm
   Cu2+ [extracellular space] <=> Cu2+ [periplasm]

371. Copper transport via ABC system, periplasmatic
   ATP [cytosol] + Cu2+ [periplasm] + H2O [cytosol] => ADP [cytosol] + Cu2+ [cytosol] + H+ [cytosol] + phosphate [cytosol]

372. Copper export via ATPase, periplasmatic
   ATP [cytosol] + Cu2+ [cytosol] + H2O [cytosol] => ADP [cytosol] + Cu2+ [periplasm] + H+ [cytosol] + phosphate [cytosol]

373. cerivastatin-M1-glucuronide diffusion extracellular to periplasm
   cerivastatin-M1-glucuronide [extracellular space] <=> cerivastatin-M1-glucuronide [periplasm]

374. Glucuronate transport in via proton symport cerivastatin-M1-glucuronide, periplasmatic
   cerivastatin-M1-glucuronide [periplasm] + H+ [periplasm] => cerivastatin-M1-glucuronide [cytosol] + H+ [cytosol]

375. cerivastatin-M23-glucuronide diffusion extracellular to periplasm
   cerivastatin-M23-glucuronide [extracellular space] <=> cerivastatin-M23-glucuronide [periplasm]

376. Glucuronate transport in via proton symport cerivastatin-M23-glucuronide, periplasmatic
   cerivastatin-M23-glucuronide [periplasm] + H+ [periplasm] => cerivastatin-M23-glucuronide [cytosol] + H+ [cytosol]

377. Cyanate diffusion extracellular to periplasm
   Cyanate [extracellular space] <=> Cyanate [periplasm]

378. Cyanate transport via proton symport, periplasmatic
   Cyanate [periplasm] + H+ [periplasm] => Cyanate [cytosol] + H+ [cytosol]

379. Cytidine diffusion extracellular to periplasm
   Cytidine [extracellular space] <=> Cytidine [periplasm]

380. cytidine transport in via proton symport, periplasmatic
   Cytidine [periplasm] + H+ [periplasm] => Cytidine [cytosol] + H+ [cytosol]

381. Cytidine Transport in via Sodium Symport, periplasmatic
   Cytidine [periplasm] + Sodium [periplasm] => Cytidine [cytosol] + Sodium [cytosol]

382. Clonazepam diffusion extracellular to periplasm
   Clonazepam [extracellular space] <=> Clonazepam [periplasm]

383. Deaminated Amiodarone Glucuronide (M14) diffusion extracellular to periplasm
   Deaminated Amiodarone Glucuronide (M14) [extracellular space] <=> Deaminated Amiodarone Glucuronide (M14) [periplasm]

384. Glucuronate transport in via proton symport Deaminated Amiodarone Glucuronide (M14), periplasmatic
   Deaminated Amiodarone Glucuronide (M14) [periplasm] + H+ [periplasm] => Deaminated Amiodarone Glucuronide (M14) [cytosol] + H+ [cytosol]

385. beta-glucuronidase reaction product export Deaminated Amiodarone (M5), periplasmatic
   Deaminated Amiodarone (M5) [cytosol] => Deaminated Amiodarone (M5) [periplasm]

386. Deaminated Amiodarone (M5) diffusion extracellular to periplasm
   Deaminated Amiodarone (M5) [extracellular space] <=> Deaminated Amiodarone (M5) [periplasm]

387. 2-deoxyadenosine diffusion extracellular to periplasm
   2-deoxyadenosine [extracellular space] <=> 2-deoxyadenosine [periplasm]

388. deoxyadenosine transport in via proton symport reversible, periplasmatic
   2-deoxyadenosine [periplasm] + H+ [periplasm] <=> 2-deoxyadenosine [cytosol] + H+ [cytosol]

389. Diclofenac Acyl Glucuronide diffusion extracellular to periplasm
   Diclofenac Acyl Glucuronide [extracellular space] <=> Diclofenac Acyl Glucuronide [periplasm]

390. Glucuronate transport in via proton symport Diclofenac Acyl Glucuronide, periplasmatic
   Diclofenac Acyl Glucuronide [periplasm] + H+ [periplasm] => Diclofenac Acyl Glucuronide [cytosol] + H+ [cytosol]

391. beta-glucuronidase reaction product export Diclofenac, periplasmatic
   Diclofenac [cytosol] => Diclofenac [periplasm]

392. Diclofenac diffusion extracellular to periplasm
   Diclofenac [extracellular space] <=> Diclofenac [periplasm]

393. deoxycholic acid diffusion extracellular to periplasm
   deoxycholic acid [extracellular space] <=> deoxycholic acid [periplasm]

394. Deoxycytidine diffusion extracellular to periplasm
   Deoxycytidine [extracellular space] <=> Deoxycytidine [periplasm]

395. deoxycytidine transport in via proton symport reversible, periplasmatic
   Deoxycytidine [periplasm] + H+ [periplasm] <=> Deoxycytidine [cytosol] + H+ [cytosol]

396. Di-N-Desethylamiodarone Glucuronide Conjugate (DDEA_Glc)  diffusion extracellular to periplasm
   Di-N-Desethylamiodarone Glucuronide Conjugate (DDEA_Glc) [extracellular space] <=> Di-N-Desethylamiodarone Glucuronide Conjugate (DDEA_Glc) [periplasm]

397. Glucuronate transport in via proton symport Di-N-Desethylamiodarone Glucuronide Conjugate (DDEA_Glc), periplasmatic
   Di-N-Desethylamiodarone Glucuronide Conjugate (DDEA_Glc) [periplasm] + H+ [periplasm] => Di-N-Desethylamiodarone Glucuronide Conjugate (DDEA_Glc) [cytosol] + H+ [cytosol]

398. beta-glucuronidase reaction product export Di-N-Desethylamiodarone (DDEA), periplasmatic
   Di-N-Desethylamiodarone (DDEA) [cytosol] => Di-N-Desethylamiodarone (DDEA) [periplasm]

399. Di-N-Desethylamiodarone (DDEA)  diffusion extracellular to periplasm
   Di-N-Desethylamiodarone (DDEA) [extracellular space] <=> Di-N-Desethylamiodarone (DDEA) [periplasm]

400. Desmethylastemozole Glucuronide diffusion extracellular to periplasm
   Desmethylastemozole Glucuronide [extracellular space] <=> Desmethylastemozole Glucuronide [periplasm]

401. Glucuronate transport in via proton symport Desmethylastemozole Glucuronide, periplasmatic
   Desmethylastemozole Glucuronide [periplasm] + H+ [periplasm] => Desmethylastemozole Glucuronide [cytosol] + H+ [cytosol]

402. beta-glucuronidase reaction product export Desmethylastemizole, periplasmatic
   Desmethylastemizole [cytosol] => Desmethylastemizole [periplasm]

403. Desmethylastemizole diffusion extracellular to periplasm
   Desmethylastemizole [extracellular space] <=> Desmethylastemizole [periplasm]

404. Gemcitabine diffusion extracellular to periplasm
   Gemcitabine [extracellular space] <=> Gemcitabine [periplasm]

405. Cytidine Deaminase (Gemcitabine), periplasmatic
   Gemcitabine + H2O + H+ => 2,2-Difluorodeoxyuridine + Ammonium  (periplasm)

406. 2,2-Difluorodeoxyuridine diffusion extracellular to periplasm
   2,2-Difluorodeoxyuridine [extracellular space] <=> 2,2-Difluorodeoxyuridine [periplasm]

407. glycochenodeoxycholate diffusion extracellular to periplasm
   glycochenodeoxycholate [extracellular space] <=> glycochenodeoxycholate [periplasm]

408. Deoxyguanosine diffusion extracellular to periplasm
   Deoxyguanosine [extracellular space] <=> Deoxyguanosine [periplasm]

409. deoxyguanosine transport in via proton symport, periplasmatic
   Deoxyguanosine [periplasm] + H+ [periplasm] => Deoxyguanosine [cytosol] + H+ [cytosol]

410. 2,3-dihydroxicinnamic acid diffusion extracellular to periplasm
   2,3-dihydroxicinnamic acid [extracellular space] <=> 2,3-dihydroxicinnamic acid [periplasm]

411. 2,3-dihydroxicinnamic acid transport in via proton symport reversible, periplasmatic
   2,3-dihydroxicinnamic acid [periplasm] + H+ [periplasm] <=> 2,3-dihydroxicinnamic acid [cytosol] + H+ [cytosol]

412. 3-(2,3-Dihydroxyphenyl)propanoate diffusion extracellular to periplasm
   3-(2,3-Dihydroxyphenyl)propanoate [extracellular space] <=> 3-(2,3-Dihydroxyphenyl)propanoate [periplasm]

413. 3-(2,3-Dihydroxyphenyl)propanoate transport in via proton symport reversible, periplasmatic
   3-(2,3-Dihydroxyphenyl)propanoate [periplasm] + H+ [periplasm] <=> 3-(2,3-Dihydroxyphenyl)propanoate [cytosol] + H+ [cytosol]

414. Digoxin 16-Glucuronide diffusion extracellular to periplasm
   Digoxin 16-Glucuronide [extracellular space] <=> Digoxin 16-Glucuronide [periplasm]

415. Glucuronate transport in via proton symport Digoxin 16-Glucuronide, periplasmatic
   Digoxin 16-Glucuronide [periplasm] + H+ [periplasm] => Digoxin 16-Glucuronide [cytosol] + H+ [cytosol]

416. beta-glucuronidase reaction product export Digoxin, periplasmatic
   Digoxin [cytosol] => Digoxin [periplasm]

417. Digoxin diffusion extracellular to periplasm
   Digoxin [extracellular space] <=> Digoxin [periplasm]

418. Deoxyinosine diffusion extracellular to periplasm
   Deoxyinosine [extracellular space] <=> Deoxyinosine [periplasm]

419. deoxyinosine transport in via proton symport, periplasmatic
   Deoxyinosine [periplasm] + H+ [periplasm] => Deoxyinosine [cytosol] + H+ [cytosol]

420. Deleobuvir Glucuronide diffusion extracellular to periplasm
   Deleobuvir Glucuronide [extracellular space] <=> Deleobuvir Glucuronide [periplasm]

421. Glucuronate transport in via proton symport Deleobuvir Glucuronide, periplasmatic
   Deleobuvir Glucuronide [periplasm] + H+ [periplasm] => Deleobuvir Glucuronide [cytosol] + H+ [cytosol]

422. beta-glucuronidase reaction product export Deleobuvir, periplasmatic
   Deleobuvir [cytosol] => Deleobuvir [periplasm]

423. Deleobuvir diffusion extracellular to periplasm
   Deleobuvir [extracellular space] <=> Deleobuvir [periplasm]

424. Dimethylamine diffusion extracellular to periplasm
   Dimethylamine [extracellular space] <=> Dimethylamine [periplasm]

425. Dimethylamine transport via proton symport, reversible, periplasmatic
   Dimethylamine [periplasm] + H+ [periplasm] <=> Dimethylamine [cytosol] + H+ [cytosol]

426. Dimethyl sulfoxide diffusion extracellular to periplasm
   Dimethyl sulfoxide [extracellular space] <=> Dimethyl sulfoxide [periplasm]

427. Dimethyl sulfide diffusion extracellular to periplasm
   Dimethyl sulfide [extracellular space] <=> Dimethyl sulfide [periplasm]

428. beta-glucuronidase reaction product export 5-O-Desmethyl Donepezil, periplasmatic
   5-O-Desmethyl Donepezil [cytosol] => 5-O-Desmethyl Donepezil [periplasm]

429. 5-O-Desmethyl Donepezil diffusion extracellular to periplasm
   5-O-Desmethyl Donepezil [extracellular space] <=> 5-O-Desmethyl Donepezil [periplasm]

430. beta-glucuronidase reaction product export 6-O-Desmethyldonepezil, periplasmatic
   6-O-Desmethyldonepezil [cytosol] => 6-O-Desmethyldonepezil [periplasm]

431. 6-O-Desmethyldonepezil diffusion extracellular to periplasm
   6-O-Desmethyldonepezil [extracellular space] <=> 6-O-Desmethyldonepezil [periplasm]

432. Donepezil Metabolite M11 diffusion extracellular to periplasm
   Donepezil Metabolite M11 [extracellular space] <=> Donepezil Metabolite M11 [periplasm]

433. Glucuronate transport in via proton symport Donepezil Metabolite M11, periplasmatic
   Donepezil Metabolite M11 [periplasm] + H+ [periplasm] => Donepezil Metabolite M11 [cytosol] + H+ [cytosol]

434. Donepezil Metabolite M12 diffusion extracellular to periplasm
   Donepezil Metabolite M12 [extracellular space] <=> Donepezil Metabolite M12 [periplasm]

435. Glucuronate transport in via proton symport Donepezil Metabolite M12, periplasmatic
   Donepezil Metabolite M12 [periplasm] + H+ [periplasm] => Donepezil Metabolite M12 [cytosol] + H+ [cytosol]

436. Donepezil Metabolite M13 diffusion extracellular to periplasm
   Donepezil Metabolite M13 [extracellular space] <=> Donepezil Metabolite M13 [periplasm]

437. Glucuronate transport in via proton symport Donepezil Metabolite M13, periplasmatic
   Donepezil Metabolite M13 [periplasm] + H+ [periplasm] => Donepezil Metabolite M13 [cytosol] + H+ [cytosol]

438. Donepezil Metabolite M14 diffusion extracellular to periplasm
   Donepezil Metabolite M14 [extracellular space] <=> Donepezil Metabolite M14 [periplasm]

439. Glucuronate transport in via proton symport Donepezil Metabolite M14, periplasmatic
   Donepezil Metabolite M14 [periplasm] + H+ [periplasm] => Donepezil Metabolite M14 [cytosol] + H+ [cytosol]

440. beta-glucuronidase reaction product export Donepezil Metabolite M9, periplasmatic
   Donepezil Metabolite M9 [cytosol] => Donepezil Metabolite M9 [periplasm]

441. Donepezil Metabolite M9 diffusion extracellular to periplasm
   Donepezil Metabolite M9 [extracellular space] <=> Donepezil Metabolite M9 [periplasm]

442. Etravarine Dihydroxylated Glucuronide diffusion extracellular to periplasm
   Etravarine Dihydroxylated Glucuronide [extracellular space] <=> Etravarine Dihydroxylated Glucuronide [periplasm]

443. Glucuronate transport in via proton symport Etravarine Dihydroxylated Glucuronide, periplasmatic
   Etravarine Dihydroxylated Glucuronide [periplasm] + H+ [periplasm] => Etravarine Dihydroxylated Glucuronide [cytosol] + H+ [cytosol]

444. beta-glucuronidase reaction product export Etravarine Dihydroxylated (M4  M5  M6), periplasmatic
   Etravarine Dihydroxylated (M4, M5, M6) [cytosol] => Etravarine Dihydroxylated (M4, M5, M6) [periplasm]

445. Etravarine Dihydroxylated (M4, M5, M6) diffusion extracellular to periplasm
   Etravarine Dihydroxylated (M4, M5, M6) [extracellular space] <=> Etravarine Dihydroxylated (M4, M5, M6) [periplasm]

446. Dihydroxyvoriconazole Glucuronide diffusion extracellular to periplasm
   Dihydroxyvoriconazole Glucuronide [extracellular space] <=> Dihydroxyvoriconazole Glucuronide [periplasm]

447. Glucuronate transport in via proton symport Dihydroxyvoriconazole Glucuronide, periplasmatic
   Dihydroxyvoriconazole Glucuronide [periplasm] + H+ [periplasm] => Dihydroxyvoriconazole Glucuronide [cytosol] + H+ [cytosol]

448. beta-glucuronidase reaction product export Dihydroxyvoriconazole, periplasmatic
   Dihydroxyvoriconazole [cytosol] => Dihydroxyvoriconazole [periplasm]